metaCycRxns (SysBioChalmers/RAVEN): morphine biosynthesis
Organism: an organism or community that the file does not name
13 reactions.

1. (R)-reticuline:NADP+ oxidoreductase (1.5.1.27-RXN), EC 1.5.1.27
   NADP + (R)-Reticuline <=> 1,2-Dehydroreticuline + NADPH + H+

2. CODM (RXN-8152), EC 1.14.11.32
   2-Oxoglutarate + Codeine + O2 => CO2 + Formaldehyde + Morphine + Succinate

3. morphine:NAD+ 6-oxidoreductase (MORPHINE-6-DEHYDROGENASE-RXN), EC 1.1.1.218
   Morphine + NAD(P)+ <=> Morphinone + NADH-P-OR-NOP + H+

4. RXN-8142, EC 1.14.19.54
   O2 + Red-NADPH-Hemoprotein-Reductases + (+)-Reticuline => 1,2-Dehydroreticuline + Flavin + 2 H2O

5. (R)-reticuline, NADPH:oxygen oxidoreductase (C-C phenol-coupling) (1.1.3.35-RXN), EC 1.14.19.67
   O2 + (R)-Reticuline + Red-NADPH-Hemoprotein-Reductases => Flavin + Salutaridine + 2 H2O

6. salutaridinol:NADP+ 7-oxidoreductase (1.1.1.248-RXN), EC 1.1.1.248
   NADP + Salutaridinol <=> NADPH + H+ + Salutaridine

7. codeine:NADP+ oxidoreductase (1.1.1.247-RXN), EC 1.1.1.247
   Codeine + NADP <=> Codeinone + NADPH + H+

8. Acetyl-CoA:salutaridinol 7-O-acetyltransferase (2.3.1.150-RXN), EC 2.3.1.150
   Acetyl-CoA + Salutaridinol => Salutaridinol acetate + CoA

9. rxn11618 (RXN-8144), EC 4.2.99.24
   Salutaridinol acetate => Acetate + Thebaine + H+

10. rxn03476 (RXN-8149), EC 1.14.11.32
   2-Oxoglutarate + Thebaine + O2 => CO2 + Oripavine + Formaldehyde + Succinate
   Evidence: PMID 20228795

11. rxn02627 (RXN-8151), EC 1.14.11.31
   2-Oxoglutarate + Oripavine + O2 => CO2 + Formaldehyde + Morphinone + Succinate
   Evidence: PMID 20228795

12. rxn03475 (RXN-8147), EC 1.14.11.31
   2-Oxoglutarate + Thebaine + O2 => CO2 + Neopinone + Formaldehyde + Succinate

13. rxn03474 (RXN-8150)
   Neopinone => Codeinone
   Evidence: PMID 20228795